One subsystem of Skeletal Muscle ['T1(81461)'] (ACabbia/tissueModels-distance), a genome-scale metabolic model of an organism or community that the file does not name: 32 reactions and 55 genes.
The model file names no subsystems; reactions are grouped by the subsystem or pathway that their identifiers have in BiGG, VMH, KEGG or MetaCyc, so a group may be only a fragment of its pathway.

reaction | equation | compartment | EC | gene rule | PMID
diphosphoinositol-1,3,4,6-tetrakisphosphate diphosphohydrolase, nucleus | H2O + myo-inositol hexakisphosphate(12-) => myo-inositol 1,3,4,5,6-pentakisphosphate(10-) + phosphate | nucleus | - | HGNC:17269 or HGNC:17313 or HGNC:18360 | -
inositol-1,3,4,5,6-pentakisphosphate 2-kinase | ATP(4-) + myo-inositol 1,3,4,5,6-pentakisphosphate(10-) => ADP(3-) + H+ + myo-inositol hexakisphosphate(12-) | cytoplasm | - | - | -
diphosphoinositol-1,3,4,6-tetrakisphosphate diphosphohydrolase | H2O + myo-inositol hexakisphosphate(12-) => myo-inositol 1,3,4,5,6-pentakisphosphate(10-) + phosphate | cytoplasm | - | HGNC:17269 or HGNC:18360 | -
inositol-1,3,4,5-trisphosphate 5-phosphatase | H2O + 1D-myo-inositol 1,3,4,5-tetrakisphosphate(8-) => 1D-myo-inositol 1,3,4-trisphosphate(6-) + phosphate | cytoplasm | - | HGNC:11503 or HGNC:21474 or HGNC:6076 or HGNC:6077 or HGNC:6079 or HGNC:6080 or HGNC:8956 | -
inositol-1,3,4-trisphosphate 1-phosphatase | H2O + 1D-myo-inositol 1,3,4-trisphosphate(6-) => 1D-myo-inositol 3,4-bisphosphate + phosphate | cytoplasm | 3.1.3.57 | HGNC:6071 | -
inositol-3,4-bisphosphate 4-phosphatase | H2O + 1D-myo-inositol 3,4-bisphosphate => 1D-myo-inositol 3-phosphate(2-) + phosphate | cytoplasm | 3.1.3.66 | HGNC:6074 or HGNC:6075 | -
myo-inositol 3-phosphatase | H2O + 1D-myo-inositol 3-phosphate(2-) => myo-inositol + phosphate | cytoplasm | 3.1.3.25 | HGNC:6050 or HGNC:6051 | -
inositol-1,4,5-trisphosphate 3-kinase | ATP(4-) + 1D-myo-inositol 1,4,5-trisphosphate(6-) => ADP(3-) + H+ + 1D-myo-inositol 1,3,4,5-tetrakisphosphate(8-) | cytoplasm | - | HGNC:14897 or HGNC:6178 or HGNC:6179 | -
inositol-1,4,5-trisphosphate 5-phosphatase | H2O + 1D-myo-inositol 1,4,5-trisphosphate(6-) => 1D-myo-inositol 1,4-bisphosphate(4-) + phosphate | cytoplasm | - | HGNC:11503 or HGNC:21474 or HGNC:6076 or HGNC:6077 or HGNC:6079 or HGNC:6080 or HGNC:8956 | -
inositol-1,4-bisphosphate 1-phosphatase | H2O + 1D-myo-inositol 1,4-bisphosphate(4-) => 1D-myo-inositol 4-phosphate(2-) + phosphate | cytoplasm | 3.1.3.57 | HGNC:6071 | -
myo-inositol 4-phosphatase | H2O + 1D-myo-inositol 4-phosphate(2-) => myo-inositol + phosphate | cytoplasm | 3.1.3.25 | HGNC:6050 or HGNC:6051 | -
phosphatidylinositol-3,4,5-trisphosphate 3-phosphatase | H2O + 5 H+ + 1-phosphatidyl-1D-myo-inositol 3,4,5-trisphosphate(7-) => 1-phosphatidyl-1D-myo-inositol 4,5-bisphosphate + phosphate | cytoplasm | - | HGNC:9588 | -
phosphatidylinositol 4,5-bisphosphate 3-kinase | ATP(4-) + 1-phosphatidyl-1D-myo-inositol 4,5-bisphosphate => ADP(3-) + 6 H+ + 1-phosphatidyl-1D-myo-inositol 3,4,5-trisphosphate(7-) | cytoplasm | - | (HGNC:16977 and HGNC:8978) or (HGNC:30035 and HGNC:8978) or (HGNC:8975 and HGNC:8979) or (HGNC:8975 and HGNC:8980) or (HGNC:8975 and HGNC:8981) or (HGNC:8976 and HGNC:8979) or (HGNC:8976 and HGNC:8980) or (HGNC:8976 and HGNC:8981) or (HGNC:8977 and HGNC:8979) or (HGNC:8977 and HGNC:8980) or (HGNC:8977 and HGNC:8981) | -
phosphatidylinositol-3,4,5-trisphosphate 5-phosphatase | H2O + 1-phosphatidyl-1D-myo-inositol 3,4,5-trisphosphate(7-) => 1-phosphatidyl-1D-myo-inositol 3,4-bisphosphate(5-) + phosphate | cytoplasm | - | HGNC:11503 or HGNC:11504 or HGNC:21474 or HGNC:6076 or HGNC:6077 or HGNC:6079 or HGNC:6080 or HGNC:8956 | -
phosphatidylinositol 3,4-bisphosphate 5-kinase | ATP(4-) + 1-phosphatidyl-1D-myo-inositol 3,4-bisphosphate(5-) => ADP(3-) + H+ + 1-phosphatidyl-1D-myo-inositol 3,4,5-trisphosphate(7-) | cytoplasm | - | HGNC:8994 or HGNC:8995 or HGNC:8996 | -
phosphatidylinositol-4,5-bisphosphate 4-phosphatase | H2O + 1-phosphatidyl-1D-myo-inositol 4,5-bisphosphate => 5 H+ + 1-phosphatidyl-1D-myo-inositol 5-phosphate(3-) + phosphate | cytoplasm | - | - | -
phosphatidylinositol-5-phosphate 3-kinase | ATP(4-) + 1-phosphatidyl-1D-myo-inositol 5-phosphate(3-) => ADP(3-) + H+ + 1-phosphatidyl-1D-myo-inositol 3,5-bisphosphate(5-) | cytoplasm | - | (HGNC:8979 and HGNC:8976) or (HGNC:30035 and HGNC:8978) or (HGNC:8979 and HGNC:8975) or (HGNC:8977 and HGNC:8979) or HGNC:8972 or HGNC:8971 or (HGNC:8977 and HGNC:8980) or (HGNC:8979 and HGNC:8977) or (HGNC:8980 and HGNC:8976) or (HGNC:8975 and HGNC:8979) or HGNC:8973 or (HGNC:8975 and HGNC:8981) or (HGNC:8976 and HGNC:8979) or (HGNC:16977 and HGNC:8978) or (HGNC:8976 and HGNC:8981) or (HGNC:8977 and HGNC:8979) or (HGNC:8980 and HGNC:8975) or HGNC:8974 or (HGNC:8977 and HGNC:8981) or (HGNC:8976 and HGNC:8979) or (HGNC:8975 and HGNC:8979) | -
phosphatidylinositol-5-phosphate 4-kinase | ATP(4-) + 4 H+ + 1-phosphatidyl-1D-myo-inositol 5-phosphate(3-) => ADP(3-) + 1-phosphatidyl-1D-myo-inositol 4,5-bisphosphate | cytoplasm | - | HGNC:30031 or HGNC:8983 or HGNC:8984 | -
phosphatidylinositol-4,5-bisphosphate 5-phosphatase | H2O + 1-phosphatidyl-1D-myo-inositol 4,5-bisphosphate => 5 H+ + 1-phosphatidyl-1D-myo-inositol 4-phosphate(3-) + phosphate | cytoplasm | - | HGNC:11503 or HGNC:11504 or HGNC:21474 or HGNC:6077 or HGNC:8108 | -
phosphatidylinositol 4-phosphate 3-kinase | ATP(4-) + 1-phosphatidyl-1D-myo-inositol 4-phosphate(3-) => ADP(3-) + H+ + 1-phosphatidyl-1D-myo-inositol 3,4-bisphosphate(5-) | cytoplasm | - | (HGNC:16977 and HGNC:8978) or (HGNC:30035 and HGNC:8978) or HGNC:8971 or HGNC:8972 or HGNC:8973 or (HGNC:8975 and HGNC:8979) or (HGNC:8975 and HGNC:8980) or (HGNC:8975 and HGNC:8981) or (HGNC:8976 and HGNC:8979) or (HGNC:8976 and HGNC:8980) or (HGNC:8976 and HGNC:8981) or (HGNC:8977 and HGNC:8979) or (HGNC:8977 and HGNC:8980) or (HGNC:8977 and HGNC:8981) | -
phosphatidylinositol 4-phosphate phospholipase C | H2O + 1-phosphatidyl-1D-myo-inositol 4-phosphate(3-) => diglyceride + H+ + 1D-myo-inositol 1,4-bisphosphate(4-) | cytoplasm | - | HGNC:15917 or HGNC:17175 or HGNC:19218 or HGNC:26462 or HGNC:29037 or HGNC:29185 or HGNC:9055 or HGNC:9056 or HGNC:9059 or HGNC:9060 or HGNC:9061 or HGNC:9062 or HGNC:9063 or HGNC:9065 or HGNC:9066 | -
phosphatidylinositol-4-phosphate 4-phosphatase | H2O + 1-phosphatidyl-1D-myo-inositol 4-phosphate(3-) => 1-phosphatidyl-1D-myo-inositol(1-) + phosphate | cytoplasm | - | - | -
phosphatidylinositol 3-kinase | ATP(4-) + 1-phosphatidyl-1D-myo-inositol(1-) => ADP(3-) + H+ + 1-phosphatidyl-1D-myo-inositol 3-phosphate(3-) | cytoplasm | - | (HGNC:16977 and HGNC:8978) or (HGNC:30035 and HGNC:8978) or HGNC:8971 or HGNC:8972 or HGNC:8973 or HGNC:8974 or (HGNC:8975 and HGNC:8979) or (HGNC:8975 and HGNC:8980) or (HGNC:8975 and HGNC:8981) or (HGNC:8976 and HGNC:8979) or (HGNC:8976 and HGNC:8980) or (HGNC:8976 and HGNC:8981) or (HGNC:8977 and HGNC:8979) or (HGNC:8977 and HGNC:8980) or (HGNC:8977 and HGNC:8981) | -
phosphatidylinositol 3-phosphate 4-kinase | ATP(4-) + 1-phosphatidyl-1D-myo-inositol 3-phosphate(3-) => ADP(3-) + H+ + 1-phosphatidyl-1D-myo-inositol 3,4-bisphosphate(5-) | cytoplasm | - | HGNC:30031 or HGNC:8983 or HGNC:8984 | -
phosphatidylinositol 3-phosphate 5-kinase | ATP(4-) + 1-phosphatidyl-1D-myo-inositol 3-phosphate(3-) => ADP(3-) + H+ + 1-phosphatidyl-1D-myo-inositol 3,5-bisphosphate(5-) | cytoplasm | - | HGNC:8994 or HGNC:8995 or HGNC:8996 | -
phosphatidylinositol 5-kinase | ATP(4-) + 1-phosphatidyl-1D-myo-inositol(1-) => ADP(3-) + H+ + 1-phosphatidyl-1D-myo-inositol 5-phosphate(3-) | cytoplasm | - | HGNC:8994 or HGNC:8995 or HGNC:8996 | -
phosphatidylinositol phospholipase C | H2O + 1-phosphatidyl-1D-myo-inositol(1-) => diglyceride + H+ + 1D-myo-inositol 1-phosphate(2-) | cytoplasm | - | HGNC:15917 or HGNC:17175 or HGNC:19218 or HGNC:26462 or HGNC:29037 or HGNC:29185 or HGNC:9055 or HGNC:9056 or HGNC:9059 or HGNC:9060 or HGNC:9061 or HGNC:9062 or HGNC:9063 or HGNC:9065 or HGNC:9066 | -
phosphatidylinositol 4,5-bisphosphate phospholipase C | H2O + 1-phosphatidyl-1D-myo-inositol 4,5-bisphosphate => diglyceride + 6 H+ + 1D-myo-inositol 1,4,5-trisphosphate(6-) | cytoplasm | - | HGNC:15917 or HGNC:17175 or HGNC:19218 or HGNC:26462 or HGNC:29037 or HGNC:29185 or HGNC:9055 or HGNC:9056 or HGNC:9059 or HGNC:9060 or HGNC:9061 or HGNC:9062 or HGNC:9063 or HGNC:9065 or HGNC:9066 | -
phosphatidylinositol-3,4,5-trisphosphate 3-phosphatase, nuclear | H2O + 5 H+ + 1-phosphatidyl-1D-myo-inositol 3,4,5-trisphosphate(7-) => 1-phosphatidyl-1D-myo-inositol 4,5-bisphosphate + phosphate | nucleus | - | HGNC:9588 | -
phosphatidylinositol 4,5-bisphosphate 3-kinase, nuclear | ATP(4-) + 1-phosphatidyl-1D-myo-inositol 4,5-bisphosphate => ADP(3-) + 6 H+ + 1-phosphatidyl-1D-myo-inositol 3,4,5-trisphosphate(7-) | nucleus | - | - | -
phosphatidylinositol-4,5-bisphosphate 5-phosphatase, nuclear | H2O + 1-phosphatidyl-1D-myo-inositol 4,5-bisphosphate => 5 H+ + 1-phosphatidyl-1D-myo-inositol 4-phosphate(3-) + phosphate | nucleus | - | - | -
phosphatidylinositol 4-phosphate 5-kinase, nuclear | ATP(4-) + 4 H+ + 1-phosphatidyl-1D-myo-inositol 4-phosphate(3-) => ADP(3-) + 1-phosphatidyl-1D-myo-inositol 4,5-bisphosphate | nucleus | - | - | -

Subsystem: Inositol phosphate metabolism